Membrane Lipid Metabolism in Enterococcus saccharolyticus subsp saccharolyticus ATCC 43076
Subsystem of EMBL GEMs Enterococcus saccharolyticus subsp saccharolyticus ATCC 43076, a genome-scale metabolic model of Enterococcus saccharolyticus subsp saccharolyticus ATCC 43076. It holds 27 reactions and 8 genes.
The model file names no subsystems; reactions are grouped by the subsystem or pathway that their identifiers have in BiGG, VMH, KEGG or MetaCyc, so a group may be only a fragment of its pathway.

1. 3-cis-2-trans-enoyl-CoA isomerase (CTECOAI6), EC 5.3.3.8
   Tetradecenoyl-CoA (n-C14:1CoA) ⇌ Trans-Tetradec-2-enoyl-CoA  (cytosol)
   Genes: WP_016175370.1

2. 3-cis-2-trans-enoyl-CoA isomerase (CTECOAI7), EC 5.3.3.8
   Hexadecenoyl-CoA (n-C16:1CoA) ⇌ Trans-Hexadec-2-enoyl-CoA  (cytosol)
   Genes: WP_016175370.1

3. Acyl-CoA dehydrogenase (hexadecanoyl-CoA) (ACOAD7f), EC 1.3.99.3
   FAD + Palmitoyl-CoA (n-C16:0CoA) ⇌ FADH2 + Trans-Hexadec-2-enoyl-CoA  (cytosol)

4. 3-cis-2-trans-enoyl-CoA isomerase (CTECOAI8), EC 5.3.3.8
   Octadecenoyl-CoA (n-C18:1CoA) ⇌ Trans-Octadec-2-enoyl-CoA  (cytosol)
   Genes: WP_016175370.1

5. 3-hydroxyacyl-CoA dehydratase (3-hydroxyoctadecanoyl-CoA) (ECOAH8), EC 4.2.1.134
   (S)-3-Hydroxyoctadecanoyl-CoA ⇌ H2O + Trans-Octadec-2-enoyl-CoA  (cytosol)

6. 3-hydroxyacyl-CoA dehydrogenase (3-oxooctadecanoyl-CoA) (HACD8i), EC 1.1.1.35
   (S)-3-Hydroxyoctadecanoyl-CoA + NAD+ → 3-Oxooctadecanoyl-CoA + H+ + NADH  (cytosol)
   Genes: WP_016175370.1

7. Acetyl-CoA acyltransferase (hexadecanoyl-CoA), (r) (ACACT8r)
   3-Oxooctadecanoyl-CoA + CoA ⇌ Acetyl-CoA + Palmitoyl-CoA (n-C16:0CoA)  (cytosol)

8. Acetyl-CoA C-acetyltransferase (ACACT1r), EC 2.3.1.9
   2 Acetyl-CoA ⇌ Acetoacetyl-CoA + CoA  (cytosol)
   Genes: WP_016175508.1

9. 3-hydroxyacyl-CoA dehydrogenase (acetoacetyl-CoA) (HACD1), EC 1.1.1.35
   Acetoacetyl-CoA + H+ + NADH ⇌ (S)-3-Hydroxybutanoyl-CoA + NAD+  (cytosol)

10. 3-hydroxyacyl-CoA dehydrogenase (acetoacetyl-CoA) (HACD1i), EC 1.1.1.35
   (S)-3-Hydroxybutanoyl-CoA + NAD+ → Acetoacetyl-CoA + H+ + NADH  (cytosol)
   Genes: WP_016175370.1

11. Acetyl-CoA C-acyltransferase (butanoyl-CoA) (r) (ACACT2r), EC 2.3.1.9
   Acetyl-CoA + Butanoyl-CoA ⇌ 3-Oxohexanoyl-CoA + CoA  (cytosol)
   Genes: WP_016175508.1

12. 3-hydroxyacyl-CoA dehydrogenase (3-oxohexanoyl-CoA) (HACD2), EC 1.1.1.35
   3-Oxohexanoyl-CoA + H+ + NADH ⇌ (S)-3-Hydroxyhexanoyl-CoA + NAD+  (cytosol)

13. 3-hydroxyacyl-CoA dehydrogenase (3-oxohexanoyl-CoA) (HACD2i), EC 1.1.1.35
   (S)-3-Hydroxyhexanoyl-CoA + NAD+ → 3-Oxohexanoyl-CoA + H+ + NADH  (cytosol)
   Genes: WP_016175370.1

14. Acetyl-CoA carboxylase (ACCOAC), EC 6.4.1.2
   Acetyl-CoA + ATP + Bicarbonate → ADP + H+ + Malonyl-CoA + Phosphate  (cytosol)

15. Malonyl-CoA-ACP transacylase (MCOATA), EC 2.3.1.86
   Acyl carrier protein + Malonyl-CoA ⇌ CoA + Malonyl-[acyl-carrier protein]  (cytosol)
   Genes: WP_016175382.1 and WP_016176251.1

16. Beta-ketoacyl-ACP synthase (KAS14), EC 2.3.1.86
   Acetyl-ACP + H+ + Malonyl-[acyl-carrier protein] → Acyl carrier protein + Acetoacetyl-ACP + CO2  (cytosol)
   Genes: WP_016174330.1 or WP_016175001.1 or WP_016175380.1 or WP_016175384.1

17. Acetyl-CoA ACP transacylase (ACOATA), EC 2.3.1.86
   Acyl carrier protein + Acetyl-CoA ⇌ Acetyl-ACP + CoA  (cytosol)
   Genes: WP_016174330.1 or WP_016175001.1 or WP_016175384.1 or (WP_016175384.1 and WP_016176251.1)

18. Beta-ketoacyl-ACP synthase (2) (KAS15), EC 2.3.1.180
   Acetyl-CoA + H+ + Malonyl-[acyl-carrier protein] → Acetoacetyl-ACP + CO2 + CoA  (cytosol)
   Genes: WP_016174330.1 or WP_016175001.1 or WP_016175384.1

19. Malonyl-ACP decarboxylase (MACPD), EC 4.1.1.87
   H+ + Malonyl-[acyl-carrier protein] → Acetyl-ACP + CO2  (cytosol)
   Genes: WP_016175001.1 or WP_016175380.1 or WP_016175384.1

20. 3-hydroxyacyl-CoA dehydrogenase (3-oxooctanoyl-CoA) (HACD3), EC 1.1.1.35
   3-Oxooctanoyl-CoA + H+ + NADH ⇌ (S)-3-Hydroxyoctanoyl-CoA + NAD+  (cytosol)

21. 3-hydroxyacyl-CoA dehydrogenase (3-oxooctanoyl-CoA) (HACD3i), EC 1.1.1.35
   (S)-3-Hydroxyoctanoyl-CoA + NAD+ → 3-Oxooctanoyl-CoA + H+ + NADH  (cytosol)
   Genes: WP_016175370.1

22. 3-hydroxyacyl-CoA dehydrogenase (3-oxodecanoyl-CoA) (HACD4), EC 1.1.1.35
   3-Oxodecanoyl-CoA + H+ + NADH ⇌ (S)-3-Hydroxydecanoyl-CoA + NAD+  (cytosol)

23. 3-hydroxyacyl-CoA dehydrogenase (3-oxodecanoyl-CoA) (HACD4i), EC 1.1.1.35
   (S)-3-Hydroxydecanoyl-CoA + NAD+ → 3-Oxodecanoyl-CoA + H+ + NADH  (cytosol)
   Genes: WP_016175370.1

24. 3-hydroxyacyl-CoA dehydrogenase (3-oxododecanoyl-CoA) (HACD5), EC 1.1.1.35
   3-Oxododecanoyl-CoA + H+ + NADH ⇌ (S)-3-Hydroxydodecanoyl-CoA + NAD+  (cytosol)

25. 3-hydroxyacyl-CoA dehydrogenase (3-oxododecanoyl-CoA) (HACD5i), EC 1.1.1.35
   (S)-3-Hydroxydodecanoyl-CoA + NAD+ → 3-Oxododecanoyl-CoA + H+ + NADH  (cytosol)
   Genes: WP_016175370.1

26. 3-hydroxyacyl-CoA dehydrogenase (3-oxotetradecanoyl-CoA) (HACD6), EC 1.1.1.35
   3-Oxotetradecanoyl-CoA + H+ + NADH ⇌ (S)-3-Hydroxytetradecanoyl-CoA + NAD+  (cytosol)

27. 3-hydroxyacyl-CoA dehydrogenase (3-oxotetradecanoyl-CoA) (HACD6i), EC 1.1.1.35
   (S)-3-Hydroxytetradecanoyl-CoA + NAD+ → 3-Oxotetradecanoyl-CoA + H+ + NADH  (cytosol)
   Genes: WP_016175370.1

Genes: WP_016175508.1, WP_016174330.1, WP_016175001.1, WP_016175384.1, WP_016176251.1, WP_016175370.1, WP_016175380.1, WP_016175382.1